One subsystem of AGORA2 Staphylococcus aureus M0396, a genome-scale metabolic model of Staphylococcus aureus M0396, version 2.01: 7 reactions and 8 genes.

- 1-Pyrroline-5-carboxylate + 2 H2O + NAD+ -> L-glutamate + H+ + NADH in the cytosol. 1-pyrroline-5-carboxylate dehydrogenase (EC 1.5.1.12), encoded by UI7_RS04265.
- ATP + L-glutamate + Ammonium -> ADP + L-glutamine + H+ + phosphate in the cytosol. Glutamine Synthetase (EC 6.3.1.2), encoded by 1158529.3.1370_18.peg.
- 2 L-glutamate + NADP+ <-> 2-Oxoglutarate + L-glutamine + H+ + NADPH in the cytosol. L-Glutamate:NADP+ oxidoreductase (transaminating) (EC 1.4.1.13), encoded by UI7_RS06940 and UI7_RS06935.
- 2-Oxoglutarate + D-alanine <-> D-Glutamate + Pyruvate in the cytosol. D-alanine transaminase (EC 2.6.1.21), encoded by UI7_RS13200.
- D-Glutamate <-> L-glutamate in the cytosol. glutamate racemase (EC 5.1.1.3), encoded by 1158529.3.1210.peg.
- 2-Oxoglutarate + L-glutamine + H+ + NADH -> 2 L-glutamate + NAD+ in the cytosol. glutamate synthase (NADH2) (EC 1.4.1.13), encoded by 1158529.3.608_1.peg or 1158529.3.609_2.peg.
- L-Glutamate 5-semialdehyde + H2O + NAD+ -> L-glutamate + 2 H+ + NADH in the cytosol. 1-pyrroline-5-carboxylate dehydrogenase (EC 1.5.1.12), encoded by UI7_RS04265.

Genes: UI7_RS13200, 1158529.3.1370_18.peg, UI7_RS06940, UI7_RS06935, 1158529.3.1210.peg, 1158529.3.608_1.peg, 1158529.3.609_2.peg, UI7_RS04265

Subsystem: Glutamate metabolism